One subsystem of Lactobacillus reuteri strain 1366 (Tjmoutinho/Lactobacillus), a genome-scale metabolic model of Limosilactobacillus reuteri: 7 reactions and 4 genes.
The model file names no subsystems; reactions are grouped by the subsystem or pathway that their identifiers have in BiGG, VMH, KEGG or MetaCyc, so a group may be only a fragment of its pathway.

- H2O + N-acetyl-LL-2,6-diaminopimelate <-> Acetate + LL-2,6-Diaminopimelate in the cytosol. N6-Acetyl-LL-2,6-diaminoheptanedioate amidohydrolase (EC 3.5.1.47), encoded by 1598_._291_._peg_._286.
- LL-2,6-Diaminopimelate <-> meso-2,6-Diaminopimelate in the cytosol. LL-2,6-Diaminoheptanedioate 2-epimerase (EC 5.1.1.7), encoded by 1598_._291_._peg_._282.
- H+ + meso-2,6-Diaminopimelate <-> CO2 + L-Lysine in the cytosol. meso-2,6-diaminoheptanedioate carboxy-lyase (L-lysine-forming) (EC 4.1.1.20), encoded by 1598_._291_._peg_._284.
- ATP + meso-2,6-Diaminopimelate + UDP-N-acetylmuramoyl-L-alanyl-D-glutamate -> ADP + Phosphate + H+ + UDP-N-acetylmuramoyl-L-alanyl-D-gamma-glutamyl-meso-2-6-diaminopimelate in the cytosol. UDP-N-acetylmuramoyl-L-alanyl-D-glutamate:(L)-meso-2,6-diaminoheptanedioate gamma-ligase (ADP-forming) (EC 6.3.2.13), no gene assigned.
- ATP + Ala-Ala + UDP-N-acetylmuramoyl-L-alanyl-D-gamma-glutamyl-meso-2-6-diaminopimelate -> ADP + Phosphate + H+ + UDP-N-acetylmuramoyl-L-alanyl-D-glutamyl-6-carboxy-L-lysyl-D-alanyl- D-alanine in the cytosol. UDP-N-acetylmuramoyl-L-alanyl-D-glutamyl-meso-2,6-diaminoheptanedioate:D-alanyl-D-alanine ligase(ADP-forming) (EC 6.3.2.10, 6.3.2.15), no gene assigned.
- L-2-Amino-6-oxopimelate -> H2O + H+ + tetrahydrodipicolinate in the cytosol. rxn03012 (EC 3.5.99.-), no gene assigned.
- H2O + Acetyl-CoA + tetrahydrodipicolinate <-> CoA + L-2-Acetamido-6-oxopimelate in the cytosol. Acetyl-CoA:L-2,3,4,5-tetrahydrodipicolinate N2-acetyltransferase (EC 2.3.1.89), encoded by 1598_._291_._peg_._285.

Genes: 1598_._291_._peg_._285, 1598_._291_._peg_._282, 1598_._291_._peg_._286, 1598_._291_._peg_._284

Subsystem: Lysine biosynthesis